203275.8 (emmamglass/ProbioticsAndWomensHealth): Thiamine metabolism
Organism: Tannerella forsythia 92A2
7 reactions and 8 genes.
The model file names no subsystems; reactions are grouped by the subsystem or pathway that their identifiers have in BiGG, VMH, KEGG or MetaCyc, so a group may be only a fragment of its pathway.
The model names genes by KEGG entries, such as peo:AS203_08770. These are probably homologs, not this organism's own genes.

reaction | equation | compartment | EC | gene rule | PMID
Hydroxymethylpyrimidine Kinase (Phosphorylating) | Toxopyrimidine + ATP ⇌ ADP + H+ + 4-Amino-5-phosphomethyl-2-methylpyrimidine | cytosol | 2.7.1.49 | peo:AS203_08770 or pdt:Prede_1751 | -
Hydroxymethylpyrimidine Phosphokinase | 4-Amino-5-phosphomethyl-2-methylpyrimidine + ATP ⇌ 4-Amino-2-methyl-5-diphosphomethylpyrimidine + ADP | cytosol | 2.7.4.7 | peo:AS203_08770 or pdt:Prede_1751 | -
1-Deoxy-D-Xylulose-5-Phosphate Synthase | Pyruvate + H+ + Glyceraldehyde3-phosphate → CO2 + 1-deoxy-D-xylulose5-phosphate | cytosol | 2.2.1.7 | tfo:BFO_0517 | -
Thiamine Pyrophosphokinase | Thiamin + ATP ⇌ TPP + AMP + H+ | cytosol | 2.7.6.2 | tfo:BFO_1632 | -
Thiamin Diphosphate Phosphohydrolase | H2O + TPP ⇌ Phosphate + H+ + Thiamine phosphate | cytosol | 3.6.1.15 | psuu:Psuf_007680 or tfo:BFO_1340 | -
Rxnqt-4191.D | Thiamine phosphate + H2O → Phosphate + H+ + Thiamin | cytosol | 3.1.3.-, 3.1.3.100, 3.1.3.2 | tfo:BFO_2659 or psuu:Psuf_007680 or tfo:BFO_1340 | -
ATP:thiamin-phosphate phosphotransferase | ATP + Thiamine phosphate → ADP + TPP | cytosol | 2.7.4.16 | tfo:BFO_2842 | -

Genes: tfo:BFO_1632, tfo:BFO_2659, psuu:Psuf_007680, tfo:BFO_1340, peo:AS203_08770, pdt:Prede_1751, tfo:BFO_2842, tfo:BFO_0517